Pathway: Metabolic pathways - Trichoplax adhaerens (placozoan) (part 5 of 10)
KEGG pathway tad01100
Organism: Trichoplax adhaerens (placozoan) (Eukaryotes > Animals > other Eumetazoa > Placozoans)
The steps and any description are KEGG's general ones. This genome's genes are matched to them by orthology.

## N-glycan biosynthesis, complex type (module M00075, partly present)
1. (GlcNAc)3 (Man)5 (Asn)1 <=> (GlcNAc)3 (Man)3 (Asn)1. G00013 + 2 H2O <=> G00014 + 2 alpha-D-Mannose (R05984, EC 3.2.1.114). Catalysed by alpha-mannosidase II: TRIADDRAFT_60265.
2. (GlcNAc)3 (Man)3 (Asn)1 <=> (GlcNAc)4 (Man)3 (Asn)1. UDP-N-acetyl-D-glucosamine + G00014 <=> UDP + G00015 (R05985, EC 2.4.1.143). Catalysed by alpha-1,6-mannosyl-glycoprotein beta-1,2-N-acetylglucosaminyltransferase: TRIADDRAFT_31240, TRIADDRAFT_52327, TRIADDRAFT_60274.
3. (GlcNAc)4 (Man)3 (Asn)1 <=> (GlcNAc)5 (Man)3 (Asn)1. Reaction R05986. No gene is listed for this step.
4. From the product of step 2: (GlcNAc)4 (Man)3 (Asn)1 <=> (GlcNAc)5 (Man)3 (Asn)1. UDP-N-acetyl-D-glucosamine + G00015 <=> UDP + G00020 (R05987, EC 2.4.1.145). Catalysed by alpha-1,3-mannosylglycoprotein beta-1,4-N-acetylglucosaminyltransferase A/B: TRIADDRAFT_26013, TRIADDRAFT_30432, TRIADDRAFT_56567.
5. (GlcNAc)5 (Man)3 (Asn)1 <=> (GlcNAc)6 (Man)3 (Asn)1. Reaction R05991. No gene is listed for this step.
6. (GlcNAc)6 (Man)3 (Asn)1 <=> (GlcNAc)7 (Man)3 (Asn)1. UDP-N-acetyl-D-glucosamine + G00021 <=> UDP + G00022 (R05992, EC 2.4.1.201). Catalysed by alpha-1,3-mannosylglycoprotein beta-1,4-N-acetylglucosaminyltransferase C: TRIADDRAFT_32367, TRIADDRAFT_51821, TRIADDRAFT_55928, TRIADDRAFT_61341.
7. From the product of step 2: (GlcNAc)4 (Man)3 (Asn)1 <=> Core fucose. GDP-L-fucose + G00015 <=> GDP + Core fucose (R05988, EC 2.4.1.68). Catalysed by glycoprotein 6-alpha-L-fucosyltransferase: TRIADDRAFT_2213, TRIADDRAFT_3280, TRIADDRAFT_32882, TRIADDRAFT_32887, TRIADDRAFT_32914, TRIADDRAFT_49632, TRIADDRAFT_56089, TRIADDRAFT_60023.
8. Core fucose <=> (Gal)2 (GlcNAc)4 (LFuc)1 (Man)3 (Asn)1. Reaction R05989. No gene is listed for this step.
9. (Gal)2 (GlcNAc)4 (LFuc)1 (Man)3 (Asn)1 <=> DS 3. Reaction R05990. No gene is listed for this step.

## Pyrimidine deoxyribonucleotide biosynthesis, UDP => dTTP (module M00938, partly present)
1. UDP <=> dUDP. Reaction R02018 (TRIADDRAFT_50804), as in step 7 of module M00053.
2. dUDP <=> dUTP. Reaction R02331 (TRIADDRAFT_49508, TRIADDRAFT_51403, TRIADDRAFT_58087, TRIADDRAFT_30390), as in step 8 of module M00053.
3. dUTP <=> dUMP. dUTP + H2O <=> dUMP + Diphosphate (R02100, EC 3.6.1.23). Catalysed by dUTP diphosphatase: TRIADDRAFT_24211.
4. dUMP <=> dTMP. Reaction R02101 or R06613. No gene is listed for this step.
5. dTMP <=> dTDP. ATP + dTMP <=> ADP + dTDP (R02094, EC 2.7.4.9). Catalysed by dTMP kinase: TRIADDRAFT_32784.
6. dTDP <=> dTTP. ATP + dTDP <=> ADP + dTTP (R02093, EC 2.7.4.6). Catalysed by nucleoside-diphosphate kinase: TRIADDRAFT_49508, TRIADDRAFT_51403, TRIADDRAFT_58087; adenylate/nucleoside-diphosphate kinase: TRIADDRAFT_30390.

## Heme biosynthesis, bacteria, glutamyl-tRNA => coproporphyrin III => heme (module M00926, partly present)
1. L-Glutamyl-tRNA(Glu) <=> (S)-4-Amino-5-oxopentanoate. Reaction R04109. No gene is listed for this step.
2. (S)-4-Amino-5-oxopentanoate <=> 5-Aminolevulinate. Reaction R02272. No gene is listed for this step.
3. 5-Aminolevulinate <=> Porphobilinogen. Reaction R00036 (TRIADDRAFT_20853, TRIADDRAFT_50678), as in step 4 of module M00121.
4. Porphobilinogen <=> Hydroxymethylbilane. Reaction R00084 (TRIADDRAFT_56012), as in step 5 of module M00121.
5. Hydroxymethylbilane <=> Uroporphyrinogen III. Reaction R03165. No gene is listed for this step.
6. Uroporphyrinogen III <=> Coproporphyrinogen III. Reaction R03197 (TRIADDRAFT_27497, TRIADDRAFT_27704), as in step 7 of module M00121.
7. Coproporphyrinogen III <=> Coproporphyrin III. Coproporphyrinogen III + 3 Oxygen <=> Coproporphyrin III + 3 Hydrogen peroxide (R04178, EC 1.3.3.15). Catalysed by protoporphyrinogen/coproporphyrinogen III oxidase: TRIADDRAFT_31028.
8. Coproporphyrin III <=> Fe-coproporphyrin III. Fe-coproporphyrin III + 2 H+ <=> Coproporphyrin III + Fe2+ (R11329, EC 4.99.1.9). Catalysed by protoporphyrin/coproporphyrin ferrochelatase: TRIADDRAFT_50124.
9. Fe-coproporphyrin III <=> Heme. Reaction R11522. No gene is listed for this step.

## Pyrimidine degradation, uracil => beta-alanine, thymine => 3-aminoisobutanoate (module M00046, partly present)
1. Uracil <=> 5,6-Dihydrouracil. Reaction R00978 or R00977. No gene is listed for this step.
2. 5,6-Dihydrouracil <=> 3-Ureidopropionate. 5,6-Dihydrouracil + H2O <=> 3-Ureidopropionate (R02269, EC 3.5.2.2). Catalysed by dihydropyrimidinase: TRIADDRAFT_63495.
3. 3-Ureidopropionate <=> beta-Alanine. 3-Ureidopropionate + H2O <=> beta-Alanine + CO2 + Ammonia (R00905, EC 3.5.1.6). Catalysed by beta-ureidopropionase: TRIADDRAFT_26813.
4. New starting compound: Thymine <=> (R)-5,6-Dihydrothymine. Reaction R01415 or R11026. No gene is listed for this step.
5. (R)-5,6-Dihydrothymine <=> (R)-3-Ureidoisobutyrate. (R)-5,6-Dihydrothymine + H2O <=> (R)-3-Ureidoisobutyrate (R03055, EC 3.5.2.2). Catalysed by dihydropyrimidinase: TRIADDRAFT_63495.
6. (R)-3-Ureidoisobutyrate <=> (R)-3-Amino-2-methylpropanoate. (R)-3-Ureidoisobutyrate + H2O <=> (R)-3-Amino-2-methylpropanoate + CO2 + Ammonia (R04666, EC 3.5.1.6). Catalysed by beta-ureidopropionase: TRIADDRAFT_26813.

## O-glycan biosynthesis, mucin type core (module M00056, partly present)
1. [Protein]-L-serine + UDP-N-acetyl-D-galactosamine <=> Tn antigen. UDP-N-acetyl-D-galactosamine + [Protein]-L-serine <=> UDP + Tn antigen (R05907, EC 2.4.1.41). Catalysed by polypeptide N-acetylgalactosaminyltransferase: TRIADDRAFT_11844, TRIADDRAFT_22201, TRIADDRAFT_22565, TRIADDRAFT_22839, TRIADDRAFT_22976, TRIADDRAFT_23005, TRIADDRAFT_23130, TRIADDRAFT_27135, TRIADDRAFT_27318.
2. Tn antigen <=> Thomsen-Friedenreich antigen. Reaction R05908. No gene is listed for this step.
3. Thomsen-Friedenreich antigen <=> (Gal)1 (GalNAc)1 (GlcNAc)1 (Ser/Thr)1. UDP-N-acetyl-D-glucosamine + Thomsen-Friedenreich antigen <=> UDP + G00025 (R05912, EC 2.4.1.102). Catalysed by beta-1,3-galactosyl-O-glycosyl-glycoprotein beta-1,6-N-acetylglucosaminyltransferase: TRIADDRAFT_51949; N-acetylglucosaminyltransferase 3, mucin type: TRIADDRAFT_14428, TRIADDRAFT_57812.
4. From the product of step 1: Tn antigen <=> (GalNAc)1 (GlcNAc)1 (Ser/Thr)1. Reaction R05909. No gene is listed for this step.
5. (GalNAc)1 (GlcNAc)1 (Ser/Thr)1 <=> (GalNAc)1 (GlcNAc)2 (Ser/Thr)1. UDP-N-acetyl-D-glucosamine + G00028 <=> UDP + G00029 (R05915, EC 2.4.1.148). Catalysed by N-acetylglucosaminyltransferase 3, mucin type: TRIADDRAFT_14428, TRIADDRAFT_57812.
6. From the product of step 1: Tn antigen <=> (GalNAc)1 (GlcNAc)1 (Ser/Thr)1. UDP-N-acetyl-D-glucosamine + Tn antigen <=> UDP + G00031 (R05910, EC 2.4.1.102). Catalysed by beta-1,3-galactosyl-O-glycosyl-glycoprotein beta-1,6-N-acetylglucosaminyltransferase: TRIADDRAFT_51949.

## Lipoic acid biosynthesis, plants and bacteria, octanoyl-ACP => dihydrolipoyl-E2/H (module M00881, partly present)
1. Octanoyl-[acp] <=> [Lipoyl-carrier protein E2]-N6-octanoyl-L-lysine. Octanoyl-[acp] + Lipoyl-carrier protein E2 <=> [Lipoyl-carrier protein E2]-N6-octanoyl-L-lysine + Acyl-carrier protein (R12427, EC 2.3.1.181). Catalysed by lipoyltransferase 1: TRIADDRAFT_51631.
2. [Lipoyl-carrier protein E2]-N6-octanoyl-L-lysine <=> Enzyme N6-(dihydrolipoyl)lysine. [Lipoyl-carrier protein E2]-N6-octanoyl-L-lysine + [Fe-S] cluster scaffold protein carrying a [4Fe-4S]2+ cluster + 2 S-Adenosyl-L-methionine + 2 Reduced [2Fe-2S] ferredoxin + 8 H+ <=> Enzyme N6-(dihydrolipoyl)lysine + [Fe-S] cluster scaffold protein + 2 Hydrogen sulfide + 4 Fe2+ + 2 L-Methionine + 2 5'-Deoxyadenosine + 2 Oxidized [2Fe-2S] ferredoxin (R12423, EC 2.8.1.8). Catalysed by lipoyl synthase: TRIADDRAFT_38449, TRIADDRAFT_61556.
3. From the substrate of step 1: Octanoyl-[acp] <=> [Glycine cleavage system H]-N6-octanoyl-L-lysine. Reaction R12428 (TRIADDRAFT_19748), as in step 1 of module M00883.
4. [Glycine cleavage system H]-N6-octanoyl-L-lysine <=> Dihydrolipoylprotein. Reaction R12424 (TRIADDRAFT_38449, TRIADDRAFT_61556), as in step 2 of module M00883.

## Ornithine-ammonia cycle (module M00978, partly present)
1. Ammonia <=> L-Glutamine. ATP + L-Glutamate + Ammonia <=> ADP + Orthophosphate + L-Glutamine (R00253, EC 6.3.1.2). Catalysed by glutamine synthetase: TRIADDRAFT_49883.
2. L-Glutamine <=> Carbamoyl phosphate. Reaction R00575 (TRIADDRAFT_29177), as in step 1 of module M00051.
3. Carbamoyl phosphate <=> L-Citrulline. Reaction R01398. No gene is listed for this step.
4. L-Citrulline <=> N-(L-Arginino)succinate. ATP + L-Citrulline + L-Aspartate <=> AMP + Diphosphate + N-(L-Arginino)succinate (R01954, EC 6.3.4.5). Catalysed by argininosuccinate synthase: TRIADDRAFT_21771.
5. N-(L-Arginino)succinate <=> L-Arginine. N-(L-Arginino)succinate <=> Fumarate + L-Arginine (R01086, EC 4.3.2.1). Catalysed by argininosuccinate lyase: TRIADDRAFT_30108.
6. L-Arginine <=> CO2 + Ammonia. Reaction R13308. No gene is listed for this step.

## Inositol phosphate metabolism, Ins(1,3,4,5)P4 => Ins(1,3,4)P3 => myo-inositol (module M00131, partly present)
1. 1D-myo-Inositol 1,3,4,5-tetrakisphosphate <=> 1D-myo-Inositol 1,3,4-trisphosphate. 1D-myo-Inositol 1,3,4,5-tetrakisphosphate + H2O <=> 1D-myo-Inositol 1,3,4-trisphosphate + Orthophosphate (R03430, EC 3.1.3.56). Catalysed by inositol polyphosphate 5-phosphatase INPP5A: TRIADDRAFT_31282.
2. 1D-myo-Inositol 1,3,4-trisphosphate <=> D-myo-Inositol 3,4-bisphosphate. 1D-myo-Inositol 1,3,4-trisphosphate + H2O <=> D-myo-Inositol 3,4-bisphosphate + Orthophosphate (R03427, EC 3.1.3.57). Catalysed by inositol polyphosphate 1-phosphatase: TRIADDRAFT_22251.
3. D-myo-Inositol 3,4-bisphosphate <=> 1D-myo-Inositol 3-phosphate. Reaction R04372. No gene is listed for this step.
4. 1D-myo-Inositol 3-phosphate <=> myo-Inositol. 1D-myo-Inositol 3-phosphate + H2O <=> myo-Inositol + Orthophosphate (R01187, EC 3.1.3.25). Catalysed by myo-inositol-1(or 4)-monophosphatase: TRIADDRAFT_52515.

## Glycosaminoglycan biosynthesis, linkage tetrasaccharide (module M00057, partly present)
1. [Protein]-L-serine <=> (Xyl)1 (Ser)1. UDP-D-xylose + [Protein]-L-serine <=> UDP + G00154 (R05925, EC 2.4.2.26). Catalysed by protein xylosyltransferase: TRIADDRAFT_21022.
2. (Xyl)1 (Ser)1 <=> (Gal)1 (Xyl)1 (Ser)1. UDP-D-galactose + G00154 <=> UDP + G00155 (R05926, EC 2.4.1.133). Catalysed by xylosylprotein 4-beta-galactosyltransferase: TRIADDRAFT_61457.
3. (Gal)1 (Xyl)1 (Ser)1 <=> (Gal)2 (Xyl)1 (Ser)1. Reaction R05927. No gene is listed for this step.
4. (Gal)2 (Xyl)1 (Ser)1 <=> (Gal)2 (GlcA)1 (Xyl)1 (Ser)1. UDP-D-glucuronate + G00156 <=> UDP + G00157 (R05928, EC 2.4.1.135). Catalysed by galactosylgalactosylxylosylprotein 3-beta-glucuronosyltransferase 3: TRIADDRAFT_49638.

## Histidine degradation, histidine => N-formiminoglutamate => glutamate (module M00045, partly present)
1. L-Histidine <=> Urocanate. L-Histidine <=> Urocanate + Ammonia (R01168, EC 4.3.1.3). Catalysed by histidine ammonia-lyase: TRIADDRAFT_22772.
2. Urocanate <=> 4-Imidazolone-5-propanoate. 4-Imidazolone-5-propanoate <=> Urocanate + H2O (R02914, EC 4.2.1.49). Catalysed by urocanate hydratase: TRIADDRAFT_36098.
3. 4-Imidazolone-5-propanoate <=> N-Formimino-L-glutamate. 4-Imidazolone-5-propanoate + H2O <=> N-Formimino-L-glutamate (R02288, EC 3.5.2.7). Catalysed by imidazolonepropionase: TRIADDRAFT_38096.
4. N-Formimino-L-glutamate <=> N-Formyl-L-glutamate. Reaction R02286. No gene is listed for this step.
5. N-Formyl-L-glutamate <=> L-Glutamate. Reaction R00525. No gene is listed for this step.

## GABA (gamma-Aminobutyrate) shunt (module M00027, partly present)
1. L-Glutamate <=> 4-Aminobutanoate. L-Glutamate <=> 4-Aminobutanoate + CO2 (R00261, EC 4.1.1.15). Catalysed by glutamate decarboxylase: TRIADDRAFT_31153, TRIADDRAFT_35024, TRIADDRAFT_50906, TRIADDRAFT_60611.
2. 4-Aminobutanoate <=> Succinate semialdehyde. 4-Aminobutanoate + 2-Oxoglutarate <=> Succinate semialdehyde + L-Glutamate (R01648, EC 2.6.1.19). Catalysed by 4-aminobutyrate aminotransferase / (S)-3-amino-2-methylpropionate transaminase: TRIADDRAFT_60215.
3. Succinate semialdehyde <=> Succinate. Reaction R00713 or R00714. No gene is listed for this step.

## Inositol phosphate metabolism, Ins(1,3,4)P3 => phytate (module M00132, partly present)
1. 1D-myo-Inositol 1,3,4-trisphosphate <=> 1D-myo-Inositol 1,3,4,6-tetrakisphosphate. ATP + 1D-myo-Inositol 1,3,4-trisphosphate <=> ADP + 1D-myo-Inositol 1,3,4,6-tetrakisphosphate (R03429, EC 2.7.1.159). Catalysed by inositol-1,3,4-trisphosphate 5/6-kinase / inositol-tetrakisphosphate 1-kinase: TRIADDRAFT_57121.
2. 1D-myo-Inositol 1,3,4,6-tetrakisphosphate <=> 1D-myo-Inositol 1,3,4,5,6-pentakisphosphate. ATP + 1D-myo-Inositol 1,3,4,6-tetrakisphosphate <=> ADP + 1D-myo-Inositol 1,3,4,5,6-pentakisphosphate (R03478, EC 2.7.1.140). Catalysed by inositol-polyphosphate multikinase: TRIADDRAFT_55735.
3. 1D-myo-Inositol 1,3,4,5,6-pentakisphosphate <=> Phytic acid. Reaction R05202. No gene is listed for this step.

## Propanoyl-CoA metabolism, propanoyl-CoA => succinyl-CoA (module M00741, partly present)
1. Propanoyl-CoA <=> (S)-Methylmalonyl-CoA. ATP + Propanoyl-CoA + HCO3- <=> ADP + Orthophosphate + (S)-Methylmalonyl-CoA (R01859, EC 6.4.1.3). Catalysed by propionyl-CoA carboxylase alpha subunit: TRIADDRAFT_49717; propionyl-CoA carboxylase beta subunit: TRIADDRAFT_34564, TRIADDRAFT_52211.
2. (S)-Methylmalonyl-CoA <=> (R)-Methylmalonyl-CoA. (R)-Methylmalonyl-CoA <=> (S)-Methylmalonyl-CoA (R02765, EC 5.1.99.1). Catalysed by methylmalonyl-CoA/ethylmalonyl-CoA epimerase: TRIADDRAFT_54362.
3. (R)-Methylmalonyl-CoA <=> Succinyl-CoA. Reaction R00833. No gene is listed for this step.

## Sulfoglycolipids biosynthesis, ceramide/1-alkyl-2-acylglycerol => sulfatide/seminolipid (module M00067, partly present)
1. N-Acylsphingosine <=> Galactosylceramide. UDP-alpha-D-galactose + N-Acylsphingosine <=> UDP + Galactosylceramide (R01500, EC 2.4.1.47). Catalysed by ceramide galactosyltransferase: TRIADDRAFT_22477, TRIADDRAFT_23179, TRIADDRAFT_2420, TRIADDRAFT_2560, TRIADDRAFT_3259, TRIADDRAFT_33822, TRIADDRAFT_53582, TRIADDRAFT_57718, TRIADDRAFT_62077, TRIADDRAFT_62078, TRIADDRAFT_62405.
2. Galactosylceramide <=> Sulfatide. Reaction R04017. No gene is listed for this step.
3. New starting compound: 1-Alkyl-2-acylglycerol <=> Galactosyl-1-alkyl-2-acylglycerol. 1-Alkyl-2-acylglycerol + UDP-alpha-D-galactose <=> Galactosyl-1-alkyl-2-acylglycerol + UDP (R10804, EC 2.4.1.47). Catalysed by ceramide galactosyltransferase: TRIADDRAFT_22477, TRIADDRAFT_23179, TRIADDRAFT_2420, TRIADDRAFT_2560, TRIADDRAFT_3259, TRIADDRAFT_33822, TRIADDRAFT_53582, TRIADDRAFT_57718, TRIADDRAFT_62077, TRIADDRAFT_62078, TRIADDRAFT_62405.
4. Galactosyl-1-alkyl-2-acylglycerol <=> Seminolipid. Reaction R10805. No gene is listed for this step.

## Phosphatidylethanolamine (PE) biosynthesis, PA => PS => PE (module M00093, partly present)
1. Phosphatidate <=> CDP-diacylglycerol. CTP + Phosphatidate <=> Diphosphate + CDP-diacylglycerol (R01799, EC 2.7.7.41). Catalysed by phosphatidate cytidylyltransferase: TRIADDRAFT_50693.
2. CDP-diacylglycerol <=> Phosphatidylserine. Reaction R01800. No gene is listed for this step.
3. Phosphatidylserine <=> Phosphatidylethanolamine. Phosphatidylserine <=> Phosphatidylethanolamine + CO2 (R02055, EC 4.1.1.65). Catalysed by phosphatidylserine decarboxylase: TRIADDRAFT_22345.

## Glycogen degradation, glycogen => glucose-6P (module M00855, partly present)
1. Starch <=> D-Glucose 1-phosphate. Starch + Orthophosphate <=> Amylose + D-Glucose 1-phosphate (R02111, EC 2.4.1.1). Catalysed by glycogen phosphorylase: TRIADDRAFT_30133.
2. D-Glucose 1-phosphate <=> D-Glucose 6-phosphate (R08639, EC 5.4.2.2). Catalysed by phosphoglucomutase: TRIADDRAFT_29275.

## GPI-anchor remodeling (module M00983, partly present)
1. C22970 <=> C22971. C22970 + H2O <=> C22971 + Hexadecanoic acid (R13398, EC 3.-.-.-). Catalysed by GPI inositol-deacylase: TRIADDRAFT_53016.
2. C22971 <=> C22963. Reaction R13399. No gene is listed for this step.
3. C22963 <=> C22964. C22963 + H2O <=> C22964 + Unsaturated fatty acid (R13394, EC 3.1.1.-). Catalysed by post-GPI attachment to proteins factor 3: TRIADDRAFT_31335.
4. C22964 <=> C22965. Reaction R13396. No gene is listed for this step.

## Further reactions
  (25R)-3alpha,7alpha,12alpha-Trihydroxy-5beta-cholestan-26-oyl-CoA <=> (25S)-3alpha,7alpha,12alpha-Trihydroxy-5beta-cholestan-26-oyl-CoA (R08734, EC 5.1.99.4). Catalysed by alpha-methylacyl-CoA racemase: TRIADDRAFT_54761.
  Choloyl-CoA <=> Cholic acid. Choloyl-CoA + H2O <=> Cholic acid + CoA (R07296, EC 3.1.2.27). Catalysed by acyl-CoA thioesterase 8: TRIADDRAFT_24642, TRIADDRAFT_50197, TRIADDRAFT_55623, TRIADDRAFT_55625.
  (25R)-3alpha,7alpha-Dihydroxy-5beta-cholestanoyl-CoA <=> (25S)-3alpha,7alpha-Dihydroxy-5beta-cholestanoyl-CoA (R08739, EC 5.1.99.4). Catalysed by alpha-methylacyl-CoA racemase: TRIADDRAFT_54761.
  Chenodeoxycholoyl-CoA <=> Chenodeoxycholate. Chenodeoxycholate + CoA <=> Chenodeoxycholoyl-CoA + H2O (R03974, EC 3.1.2.27). Catalysed by acyl-CoA thioesterase 8: TRIADDRAFT_24642, TRIADDRAFT_50197, TRIADDRAFT_55623, TRIADDRAFT_55625.
  Obtusifoliol <=> 4alpha-Methyl-5alpha-ergosta-8,14,24(28)-trien-3beta-ol. Obtusifoliol + 3 [Reduced NADPH---hemoprotein reductase] + 3 Oxygen <=> 4alpha-Methyl-5alpha-ergosta-8,14,24(28)-trien-3beta-ol + Formate + 3 [Oxidized NADPH---hemoprotein reductase] + 4 H2O (R05731, EC 1.14.14.154). Catalysed by sterol 14alpha-demethylase: TRIADDRAFT_22633, TRIADDRAFT_22681.
  4alpha-Methylfecosterol <=> 24-Methylenelophenol (R07484, EC 5.3.3.5). Catalysed by cholestenol Delta-isomerase: TRIADDRAFT_23897.
  Delta7-Avenasterol <=> 5-Dehydroavenasterol. Delta7-Avenasterol + 2 Ferrocytochrome b5 + Oxygen + 2 H+ <=> 5-Dehydroavenasterol + 2 Ferricytochrome b5 + 2 H2O (R07486, EC 1.14.19.20). Catalysed by Delta7-sterol 5-desaturase: TRIADDRAFT_18639.
  Isofucosterol <=> beta-Sitosterol. Isofucosterol + NADPH + H+ <=> beta-Sitosterol + NADP+ (R07488, EC 1.3.1.-). Catalysed by Delta24-sterol reductase: TRIADDRAFT_50623.
  Episterol <=> 5-Dehydroepisterol. Episterol + 2 Ferrocytochrome b5 + Oxygen + 2 H+ <=> 5-Dehydroepisterol + 2 Ferricytochrome b5 + 2 H2O (R07491, EC 1.14.19.20). Catalysed by Delta7-sterol 5-desaturase: TRIADDRAFT_18639.
  24-Methylenecholesterol <=> Campesterol. 24-Methylenecholesterol + NADPH + H+ <=> Campesterol + NADP+ (R07493, EC 1.3.1.-). Catalysed by Delta24-sterol reductase: TRIADDRAFT_50623.
  (3S)-Citramalyl-CoA <=> Acetyl-CoA + Pyruvate (R00237, EC 4.1.3.25). Catalysed by (S)-citramalyl-CoA lyase: TRIADDRAFT_26921.
  OPC8-CoA <=> trans-2-Enoyl-OPC8-CoA. OPC8-CoA + FAD <=> trans-2-Enoyl-OPC8-CoA + FADH2 (R07888, EC 1.3.3.6). Catalysed by acyl-CoA oxidase: TRIADDRAFT_18987, TRIADDRAFT_27529, TRIADDRAFT_27680, TRIADDRAFT_28074, TRIADDRAFT_34272, TRIADDRAFT_38001, TRIADDRAFT_61073, TRIADDRAFT_64114.
  3-Oxo-OPC8-CoA <=> OPC6-CoA. OPC6-CoA + Acetyl-CoA <=> CoA + 3-Oxo-OPC8-CoA (R07891, EC 2.3.1.16). Catalysed by acetyl-CoA acyltransferase 1: TRIADDRAFT_37427.
  OPC6-CoA <=> trans-2-Enoyl-OPC6-CoA. OPC6-CoA + FAD <=> trans-2-Enoyl-OPC6-CoA + FADH2 (R07892, EC 1.3.3.6). Catalysed by acyl-CoA oxidase: TRIADDRAFT_18987, TRIADDRAFT_27529, TRIADDRAFT_27680, TRIADDRAFT_28074, TRIADDRAFT_34272, TRIADDRAFT_38001, TRIADDRAFT_61073, TRIADDRAFT_64114.
  3-Oxo-OPC6-CoA <=> OPC4-CoA. OPC4-CoA + Acetyl-CoA <=> CoA + 3-Oxo-OPC6-CoA (R07895, EC 2.3.1.16). Catalysed by acetyl-CoA acyltransferase 1: TRIADDRAFT_37427.
  OPC4-CoA <=> trans-2-Enoyl-OPC4-CoA. OPC4-CoA + FAD <=> trans-2-Enoyl-OPC4-CoA + FADH2 (R07896, EC 1.3.3.6). Catalysed by acyl-CoA oxidase: TRIADDRAFT_18987, TRIADDRAFT_27529, TRIADDRAFT_27680, TRIADDRAFT_28074, TRIADDRAFT_34272, TRIADDRAFT_38001, TRIADDRAFT_61073, TRIADDRAFT_64114.
  3-Oxo-OPC4-CoA <=> (+)-7-Isojasmonic acid CoA. (+)-7-Isojasmonic acid CoA + Acetyl-CoA <=> CoA + 3-Oxo-OPC4-CoA (R07899, EC 2.3.1.16). Catalysed by acetyl-CoA acyltransferase 1: TRIADDRAFT_37427.
  4-Coumarate <=> p-Coumaroyl-CoA. ATP + 4-Coumarate + CoA <=> AMP + Diphosphate + p-Coumaroyl-CoA (R01616, EC 6.2.1.12). Catalysed by 4-coumarate--CoA ligase: TRIADDRAFT_1761, TRIADDRAFT_18552, TRIADDRAFT_19127, TRIADDRAFT_19929, TRIADDRAFT_20283, TRIADDRAFT_27462, TRIADDRAFT_29779, TRIADDRAFT_37979, TRIADDRAFT_56199, TRIADDRAFT_56201, TRIADDRAFT_56240, TRIADDRAFT_58361, TRIADDRAFT_58362.
  Pyruvate <=> Oxaloacetate. ATP + Pyruvate + HCO3- <=> ADP + Orthophosphate + Oxaloacetate (R00344, EC 6.4.1.1). Catalysed by pyruvate carboxylase: TRIADDRAFT_30016.
  Citrate <=> Acetyl-CoA. ATP + Citrate + CoA <=> ADP + Orthophosphate + Acetyl-CoA + Oxaloacetate (R00352, EC 2.3.3.8). Catalysed by ATP citrate (pro-S)-lyase: TRIADDRAFT_22398.
  (2S)-Ethylmalonyl-CoA <=> (2R)-Ethylmalonyl-CoA (R09979, EC 5.1.99.1). Catalysed by methylmalonyl-CoA/ethylmalonyl-CoA epimerase: TRIADDRAFT_54362.
  2-Oxoglutarate <=> L-Glutamate. L-Glutamate + NADP+ + H2O <=> 2-Oxoglutarate + Ammonia + NADPH + H+ (R00248, EC 1.4.1.3). Catalysed by glutamate dehydrogenase (NAD(P)+): TRIADDRAFT_36699.
  D-Erythrose 4-phosphate + Glycerone phosphate <=> Sedoheptulose 1,7-bisphosphate. Sedoheptulose 1,7-bisphosphate <=> Glycerone phosphate + D-Erythrose 4-phosphate (R01829, EC 4.1.2.13). Catalysed by fructose-bisphosphate aldolase, class I: TRIADDRAFT_38271.
  Isopentenyl phosphate <=> Isopentenyl diphosphate. ATP + Isopentenyl phosphate <=> ADP + Isopentenyl diphosphate (R10093, EC 2.7.4.26). Catalysed by isopentenyl phosphate kinase: TRIADDRAFT_51825.
  3-Methyl-2-oxobutanoic acid <=> L-Valine. L-Valine + 2-Oxoglutarate <=> 3-Methyl-2-oxobutanoic acid + L-Glutamate (R01214, EC 2.6.1.42). Catalysed by branched-chain amino acid aminotransferase: TRIADDRAFT_61621.
  (S)-3-Methyl-2-oxopentanoic acid <=> L-Isoleucine. L-Isoleucine + 2-Oxoglutarate <=> (S)-3-Methyl-2-oxopentanoic acid + L-Glutamate (R02199, EC 2.6.1.42). Catalysed by branched-chain amino acid aminotransferase: TRIADDRAFT_61621.
  L-Histidinol phosphate <=> L-Histidinol. L-Histidinol phosphate + H2O <=> L-Histidinol + Orthophosphate (R03013, EC 3.1.3.15). Catalysed by histidinol-phosphatase (PHP family): TRIADDRAFT_25985.
  D-Glycerate <=> 2-Phospho-D-glycerate. D-Glycerate + ATP <=> 2-Phospho-D-glycerate + ADP (R08572, EC 2.7.1.165). Catalysed by glycerate 2-kinase: TRIADDRAFT_25450.
  Malonyl-[acp] methyl ester <=> 3-Ketoglutaryl-[acp] methyl ester. Malonyl-[acp] methyl ester + Malonyl-[acyl-carrier protein] <=> 3-Ketoglutaryl-[acp] methyl ester + CO2 + Acyl-carrier protein (R10115, EC 2.3.1.179). Catalysed by 3-oxoacyl-[acyl-carrier-protein] synthase II: TRIADDRAFT_21737.
  Glutaryl-[acp] methyl ester <=> 3-Ketopimeloyl-[acp] methyl ester. Glutaryl-[acp] methyl ester + Malonyl-[acyl-carrier protein] <=> 3-Ketopimeloyl-[acp] methyl ester + CO2 + Acyl-carrier protein (R10119, EC 2.3.1.179). Catalysed by 3-oxoacyl-[acyl-carrier-protein] synthase II: TRIADDRAFT_21737.
  Uridine <=> alpha-D-Ribose 1-phosphate. Uridine + Orthophosphate <=> Uracil + alpha-D-Ribose 1-phosphate (R01876, EC 2.4.2.3). Catalysed by uridine phosphorylase: TRIADDRAFT_31186.
  Riboflavin <=> FMN. ATP + Riboflavin <=> ADP + FMN (R00549, EC 2.7.1.26). Catalysed by riboflavin kinase: TRIADDRAFT_52300.
  FMN <=> FAD. ATP + FMN <=> Diphosphate + FAD (R00161, EC 2.7.7.2). Catalysed by FAD synthetase: TRIADDRAFT_18732.
  LL-2,6-Diaminoheptanedioate <=> meso-2,6-Diaminoheptanedioate (R02735, EC 5.1.1.7). Catalysed by diaminopimelate epimerase: TRIADDRAFT_62985.
  D-Xylulose <=> D-Xylulose 5-phosphate. ATP + D-Xylulose <=> ADP + D-Xylulose 5-phosphate (R01639, EC 2.7.1.17). Catalysed by xylulokinase: TRIADDRAFT_53727.
  L-Cystathionine <=> L-Homocysteine. L-Cystathionine + H2O <=> L-Homocysteine + Ammonia + Pyruvate (R01286, EC 4.4.1.13). Catalysed by kynurenine---oxoglutarate transaminase / cysteine-S-conjugate beta-lyase / glutamine---phenylpyruvate transaminase: TRIADDRAFT_20976, TRIADDRAFT_28708.
  Cob(II)yrinate a,c diamide <=> Adenosyl cobyrinate a,c diamide. 2 ATP + 2 Cob(II)yrinate a,c diamide + [Reduced NADPH---hemoprotein reductase] <=> 2 Triphosphate + 2 Adenosyl cobyrinate a,c diamide + [Oxidized NADPH---hemoprotein reductase] (R12184, EC 2.5.1.17). Catalysed by cob(I)alamin adenosyltransferase: TRIADDRAFT_32318.
  (GlcA)2 (GlcN)1 (GlcNAc)1 (S)2 <=> (GlcA)2 (GlcNAc)2 (S)2. Acetyl-CoA + G13037 <=> CoA + G13038 (R07815, EC 2.3.1.78). Catalysed by heparan-alpha-glucosaminide N-acetyltransferase: TRIADDRAFT_54611, TRIADDRAFT_59909.
  (GlcA)2 (GlcNAc)2 (S)2 <=> (GlcA)2 (GlcNAc)1 (S)2. G13038 + H2O <=> G13039 + N-Acetyl-D-glucosamine (R07816, EC 3.2.1.50). Catalysed by alpha-N-acetylglucosaminidase: TRIADDRAFT_54660.
  5-Carboxy-2-pentenoyl-CoA <=> (3S)-3-Hydroxyadipyl-CoA. 5-Carboxy-2-pentenoyl-CoA + H2O <=> (3S)-3-Hydroxyadipyl-CoA (R06942, EC 4.2.1.17). Catalysed by enoyl-CoA hydratase: TRIADDRAFT_52223; enoyl-CoA hydratase / 3-hydroxyacyl-CoA dehydrogenase / 3,2-trans-enoyl-CoA isomerase: TRIADDRAFT_63801; enoyl-CoA hydratase / long-chain 3-hydroxyacyl-CoA dehydrogenase: TRIADDRAFT_58079.
  (3S)-3-Hydroxyadipyl-CoA <=> 3-Oxoadipyl-CoA. (3S)-3-Hydroxyadipyl-CoA + NAD+ <=> 3-Oxoadipyl-CoA + NADH + H+ (R06941, EC 1.1.1.35). Catalysed by enoyl-CoA hydratase / 3-hydroxyacyl-CoA dehydrogenase / 3,2-trans-enoyl-CoA isomerase: TRIADDRAFT_63801.
  D-Fructose 6-phosphate <=> D-Mannose 6-phosphate. D-Mannose 6-phosphate <=> D-Fructose 6-phosphate (R00772, EC 5.3.1.8). Catalysed by mannose-6-phosphate isomerase: TRIADDRAFT_30639.
  1-Deoxy-D-xylulose 5-phosphate <=> 2-C-Methyl-D-erythritol 4-phosphate. 2-C-Methyl-D-erythritol 4-phosphate + NADP+ <=> 1-Deoxy-D-xylulose 5-phosphate + NADPH + H+ (R05688, EC 1.1.1.267). Catalysed by 1-deoxy-D-xylulose-5-phosphate reductoisomerase: TRIADDRAFT_34894.
  Oxaloacetate <=> L-Aspartate. L-Aspartate + 2-Oxoglutarate <=> Oxaloacetate + L-Glutamate (R00355, EC 2.6.1.1). Catalysed by aspartate aminotransferase, cytoplasmic: TRIADDRAFT_51058; aspartate aminotransferase, mitochondrial: TRIADDRAFT_63196.
  Pyruvate <=> L-Alanine. L-Alanine + 2-Oxoglutarate <=> Pyruvate + L-Glutamate (R00258, EC 2.6.1.2). Catalysed by alanine transaminase: TRIADDRAFT_50189.
  Glycine <=> 5-Aminolevulinate. Succinyl-CoA + Glycine <=> 5-Aminolevulinate + CoA + CO2 (R00830, EC 2.3.1.37). Catalysed by 5-aminolevulinate synthase: TRIADDRAFT_55298.
  7,8-Dihydroneopterin 3'-triphosphate <=> 6-Carboxy-5,6,7,8-tetrahydropterin. 7,8-Dihydroneopterin 3'-triphosphate + H2O <=> 6-Carboxy-5,6,7,8-tetrahydropterin + Acetaldehyde + Triphosphate (R09959, EC 4.1.2.50). Catalysed by 6-pyruvoyltetrahydropterin/6-carboxytetrahydropterin synthase: TRIADDRAFT_63103.
  Acetate <=> Acetyl-CoA. ATP + Acetate + CoA <=> AMP + Diphosphate + Acetyl-CoA (R00235, EC 6.2.1.1). Catalysed by acetyl-CoA synthetase: TRIADDRAFT_27464.
  2-Oxo-3-hydroxy-4-phosphobutanoate <=> O-Phospho-4-hydroxy-L-threonine. O-Phospho-4-hydroxy-L-threonine + 2-Oxoglutarate <=> 2-Oxo-3-hydroxy-4-phosphobutanoate + L-Glutamate (R05085, EC 2.6.1.52). Catalysed by phosphoserine aminotransferase: TRIADDRAFT_38236.
  Pyridoxine phosphate <=> Pyridoxal phosphate. Pyridoxine phosphate + Oxygen <=> Hydrogen peroxide + Pyridoxal phosphate (R00278, EC 1.4.3.5). Catalysed by pyridoxamine 5'-phosphate oxidase: TRIADDRAFT_53373.
  Thiamin monophosphate <=> Thiamine. Thiamin monophosphate + H2O <=> Thiamine + Orthophosphate (R02135, EC 3.1.3.1, 3.1.3.2). Catalysed by alkaline phosphatase: TRIADDRAFT_22012, TRIADDRAFT_54134, TRIADDRAFT_54135; low molecular weight phosphotyrosine protein phosphatase: TRIADDRAFT_51967, TRIADDRAFT_51969.
  Thiamine <=> Thiamin diphosphate. ATP + Thiamine <=> AMP + Thiamin diphosphate (R00619, EC 2.7.6.2). Catalysed by thiamine pyrophosphokinase: TRIADDRAFT_31222.
  L-Tryptophan <=> Tryptamine. L-Tryptophan <=> Tryptamine + CO2 (R00685, EC 4.1.1.105, 4.1.1.28). Catalysed by aromatic-L-amino-acid/L-tryptophan decarboxylase: TRIADDRAFT_21756.
  5alpha-Pregnan-17alpha-ol-3,20-dione <=> 5alpha-Pregnane-3alpha,17alpha-diol-20-one. 5alpha-Pregnan-17alpha-ol-3,20-dione + NADH + H+ <=> 5alpha-Pregnane-3alpha,17alpha-diol-20-one + NAD+ (R13216, EC 1.1.1.239). Catalysed by 17beta-estradiol 17-dehydrogenase / all-trans-retinol dehydrogenase (NAD+) / 3alpha(17beta)-hydroxysteroid dehydrogenase (NAD+): TRIADDRAFT_22801.
  Androstan-3alpha,17beta-diol <=> Dihydrotestosterone. Androstan-3alpha,17beta-diol + NAD+ <=> Dihydrotestosterone + NADH + H+ (R04330, EC 1.1.1.239). Catalysed by 17beta-estradiol 17-dehydrogenase / all-trans-retinol dehydrogenase (NAD+) / 3alpha(17beta)-hydroxysteroid dehydrogenase (NAD+): TRIADDRAFT_22801.
  2-trans,6-trans-Farnesal <=> Farnesoic acid. 2-trans,6-trans-Farnesal + NAD+ + H2O <=> Farnesoic acid + NADH + H+ (R08146, EC 1.2.1.3). Catalysed by aldehyde dehydrogenase (NAD+): TRIADDRAFT_23891, TRIADDRAFT_37388, TRIADDRAFT_59449, TRIADDRAFT_62530.
